One subsystem of Roseibium_suaedae (AuReMe/HoloInteract), a genome-scale metabolic model of Roseibium suaedae: 5 reactions and 6 genes.

reaction | equation | compartment | EC | gene rule | PMID
class 1b ribonucleoside-diphosphate reductase subunit alpha | CDP + a reduced thioredoxin → dCDP + an oxidized thioredoxin + H2O | cytosol | - | (BUA94_RS15340) or (BUA94_RS13705) or (BUA94_RS13700) | -
nucleoside-diphosphate kinase | ATP + dCDP → ADP + dCTP | cytosol | - | BUA94_RS15665 | -
thymidylate synthase | a 5,10-methylenetetrahydrofolate + dUMP → dTMP + a 7,8-dihydrofolate | cytosol | - | BUA94_RS10240 | -
dTMP kinase | ATP + dTMP → ADP + dTDP | cytosol | - | BUA94_RS13750 | -
nucleoside-diphosphate kinase | ATP + dTDP → dTTP + ADP | cytosol | - | BUA94_RS15665 | -

Genes: BUA94_RS15340, BUA94_RS13705, BUA94_RS13700, BUA94_RS15665, BUA94_RS13750, BUA94_RS10240

Subsystem: pyrimidine deoxyribonucleotides de novo biosynthesis IV